A KEGG organism pathway
Organism: Jannaschia sp. CCS1 (Prokaryotes > Bacteria > Alphaproteobacteria > Jannaschia) (part 2 of 2)
Projected from a reference pathway through KEGG orthologs, so not all of it need apply to this organism.

## Further reactions
  Succinate semialdehyde <=> Succinate. Succinate semialdehyde + NADP+ + H2O <=> Succinate + NADPH + H+ (R00714, EC 1.2.1.16, 1.2.1.79). Catalysed by succinate-semialdehyde dehydrogenase / glutarate-semialdehyde dehydrogenase: Jann_3072, Jann_3829.
  (S)-3-Hydroxybutanoyl-CoA <=> Acetoacetyl-CoA. (S)-3-Hydroxybutanoyl-CoA + NADP+ <=> Acetoacetyl-CoA + NADPH + H+ (R01976, EC 1.1.1.157). Catalysed by 3-hydroxybutyryl-CoA dehydrogenase: Jann_0543.
  Oxaloacetate + Glycine <=> Glyoxylate + L-Aspartate. Glycine + Oxaloacetate <=> Glyoxylate + L-Aspartate (R00373, EC 2.6.1.35). Catalysed by glycine---oxaloacetate transaminase: Jann_2602.
  L-Glutamate <=> L-Glutamine. 2 L-Glutamate + NADP+ <=> L-Glutamine + 2-Oxoglutarate + NADPH + H+ (R00114, EC 1.4.1.13). Catalysed by glutamate synthase (NADPH) large chain: Jann_0251; glutamate synthase (NADPH) small chain: Jann_0248.
  L-Glutamate <=> 2-Oxoglutarate. L-Glutamate + NAD+ + H2O <=> 2-Oxoglutarate + Ammonia + NADH + H+ (R00243, EC 1.4.1.3). Catalysed by glutamate dehydrogenase (NAD(P)+): Jann_3440.
  2-Oxoglutarate <=> Succinyl-CoA. 2-Oxoglutarate + CoA + NAD+ <=> Succinyl-CoA + CO2 + NADH + H+ (R08549, EC 1.2.1.105). Catalysed by 2-oxoglutarate dehydrogenase E1 component: Jann_0831; dihydrolipoyl dehydrogenase: Jann_0837, Jann_1720; 2-oxoglutarate dehydrogenase E2 component (dihydrolipoamide succinyltransferase): Jann_0832.
  4-Aminobutanoate <=> Succinate semialdehyde. 4-Aminobutanoate + 2-Oxoglutarate <=> Succinate semialdehyde + L-Glutamate (R01648, EC 2.6.1.19). Catalysed by 4-aminobutyrate aminotransferase / (S)-3-amino-2-methylpropionate transaminase / 5-aminovalerate transaminase: Jann_3070.
  4-Aminobutanoate <=> Succinate semialdehyde. 4-Aminobutanoate + Pyruvate <=> Succinate semialdehyde + L-Alanine (R10178, EC 2.6.1.96). Catalysed by 4-aminobutyrate---pyruvate transaminase: Jann_1121.
  L-Glutamate <=> L-Glutamyl-tRNA(Glu). tRNA(Glu) + L-Glutamate + ATP <=> L-Glutamyl-tRNA(Glu) + Diphosphate + AMP (R05578, EC 6.1.1.17). Catalysed by glutamyl-tRNA synthetase: Jann_1842, Jann_3636.
  5-Aminolevulinate <=> Porphobilinogen. 2 5-Aminolevulinate <=> Porphobilinogen + 2 H2O (R00036, EC 4.2.1.24). Catalysed by porphobilinogen synthase: Jann_2324.
  Porphobilinogen <=> Hydroxymethylbilane. 4 Porphobilinogen + H2O <=> Hydroxymethylbilane + 4 Ammonia (R00084, EC 2.5.1.61). Catalysed by hydroxymethylbilane synthase: Jann_3845.
  Hydroxymethylbilane <=> Uroporphyrinogen III. Hydroxymethylbilane <=> Uroporphyrinogen III + H2O (R03165, EC 4.2.1.75). Catalysed by uroporphyrinogen-III synthase: Jann_4081.
  Uroporphyrinogen III <=> Precorrin 2. 2 S-Adenosyl-L-methionine + Uroporphyrinogen III <=> 2 S-Adenosyl-L-homocysteine + Precorrin 2 (R03194, EC 2.1.1.107). Catalysed by uroporphyrin-III C-methyltransferase / precorrin-2 dehydrogenase / sirohydrochlorin ferrochelatase: Jann_1775, Jann_3047; uroporphyrin-III C-methyltransferase: Jann_2921.
  Precorrin 2 <=> Sirohydrochlorin. Precorrin 2 + NAD+ <=> Sirohydrochlorin + NADH + H+ (R03947, EC 1.3.1.76). Catalysed by uroporphyrin-III C-methyltransferase / precorrin-2 dehydrogenase / sirohydrochlorin ferrochelatase: Jann_1775, Jann_3047.
  3-Phospho-D-glycerate <=> 3-Phosphonooxypyruvate. 3-Phospho-D-glycerate + NAD+ <=> 3-Phosphonooxypyruvate + NADH + H+ (R01513, EC 1.1.1.95). Catalysed by D-3-phosphoglycerate dehydrogenase / 2-oxoglutarate reductase: Jann_0261.
  Glycerone phosphate <=> Methylglyoxal. Glycerone phosphate <=> Methylglyoxal + Orthophosphate (R01016, EC 4.2.3.3). Catalysed by methylglyoxal synthase: Jann_2072.
  D-Ribose 5-phosphate <=> 5-Phospho-alpha-D-ribose 1-diphosphate. ATP + D-Ribose 5-phosphate <=> AMP + 5-Phospho-alpha-D-ribose 1-diphosphate (R01049, EC 2.7.6.1). Catalysed by ribose-phosphate pyrophosphokinase: Jann_1053.
  D-Lysine <=> 6-Amino-2-oxohexanoate. D-Lysine + 2-Oxo acid <=> 6-Amino-2-oxohexanoate + D-Amino acid (R02851, EC 2.6.1.21). Catalysed by D-alanine transaminase: Jann_0363.
  L-Serine <=> O-Acetyl-L-serine. L-Serine + Acetyl-CoA <=> O-Acetyl-L-serine + CoA (R00586, EC 2.3.1.30). Catalysed by serine O-acetyltransferase: Jann_1648.
  Hydrogen sulfide + O-Acetyl-L-serine <=> Acetate + L-Cysteine. O-Acetyl-L-serine + Hydrogen sulfide <=> L-Cysteine + Acetate (R00897, EC 2.5.1.47). Catalysed by cysteine synthase: Jann_1993.
  L-Serine <=> 5,10-Methylenetetrahydromethanopterin. L-Serine + 5,6,7,8-Tetrahydromethanopterin <=> 5,10-Methylenetetrahydromethanopterin + Glycine + H2O (R09099, EC 2.1.2.1). Catalysed by glycine hydroxymethyltransferase: Jann_2079, Jann_2991.
  2-Phospho-D-glycerate <=> 3-Phospho-D-glycerate (R01518, EC 5.4.2.12). Catalysed by 2,3-bisphosphoglycerate-independent phosphoglycerate mutase: Jann_0379.
  alpha-D-Glucose 6-phosphate <=> beta-D-Fructose 6-phosphate (R02740, EC 5.3.1.9). Catalysed by glucose-6-phosphate isomerase: Jann_1971.
  Homogentisate <=> 4-Maleylacetoacetate. Homogentisate + Oxygen <=> 4-Maleylacetoacetate (R02519, EC 1.13.11.5). Catalysed by homogentisate 1,2-dioxygenase: Jann_1439.
  4-Maleylacetoacetate <=> 4-Fumarylacetoacetate (R03181, EC 5.2.1.2). Catalysed by maleylacetoacetate isomerase: Jann_1437.
  2,5-Dihydroxybenzoate <=> Maleylpyruvate. 2,5-Dihydroxybenzoate + Oxygen <=> Maleylpyruvate (R02656, EC 1.13.11.4). Catalysed by gentisate 1,2-dioxygenase: Jann_2910.
  3-Fumarylpyruvate <=> Fumarate + Pyruvate. 3-Fumarylpyruvate + H2O <=> Fumarate + Pyruvate (R01085, EC 3.7.1.20). Catalysed by fumarylpyruvate hydrolase: Jann_2909.
  3,4-Dihydroxybenzoate <=> 3-Carboxy-cis,cis-muconate. 3,4-Dihydroxybenzoate + Oxygen <=> 3-Carboxy-cis,cis-muconate (R01631, EC 1.13.11.3). Catalysed by protocatechuate 3,4-dioxygenase, alpha subunit: pcaG (Jann_4164); protocatechuate 3,4-dioxygenase, beta subunit: pcaH (Jann_4163).
  Formate <=> CO2. Formate + NAD+ <=> H+ + CO2 + NADH (R00519, EC 1.17.1.9). Catalysed by formate dehydrogenase major subunit: Jann_2558; formate dehydrogenase iron-sulfur subunit: Jann_2559; formate dehydrogenase subunit delta: Jann_2556; formate dehydrogenase subunit gamma: Jann_2560.
  4-Hydroxybenzoate <=> 3,4-Dihydroxybenzoate. 4-Hydroxybenzoate + Oxygen + NADPH + H+ <=> 3,4-Dihydroxybenzoate + NADP+ + H2O (R01298, EC 1.14.13.2). Catalysed by p-hydroxybenzoate 3-monooxygenase: pobA (Jann_4161).
  4-Hydroxybenzoate <=> 4-Hydroxybenzoyl-CoA. ATP + 4-Hydroxybenzoate + CoA <=> AMP + Diphosphate + 4-Hydroxybenzoyl-CoA (R01300, EC 6.2.1.27). Catalysed by 4-hydroxybenzoate-CoA ligase: Jann_0669.
  Benzoyl-CoA <=> 2,3-Epoxy-2,3-dihydrobenzoyl-CoA. Benzoyl-CoA + NADPH + H+ + Oxygen <=> 2,3-Epoxy-2,3-dihydrobenzoyl-CoA + NADP+ + H2O (R09555, EC 1.14.13.208). Catalysed by benzoyl-CoA 2,3-epoxidase subunit B: boxB (Jann_0672).
  4-Hydroxybenzoate <=> 4-Hydroxybenzoyl-CoA. 4-Hydroxybenzoyl-CoA + H2O <=> 4-Hydroxybenzoate + CoA (R01301, EC 3.1.2.23). Catalysed by 4-hydroxybenzoyl-CoA thioesterase: Jann_0674, Jann_1329.
  Benzoate <=> Benzoyl-CoA. ATP + Benzoate + CoA <=> AMP + Diphosphate + Benzoyl-CoA (R01422, EC 6.2.1.25). Catalysed by 4-hydroxybenzoate-CoA ligase: Jann_0669.
  3-Hydroxybenzoate <=> 2,5-Dihydroxybenzoate. 3-Hydroxybenzoate + Oxygen + NADH + H+ <=> 2,5-Dihydroxybenzoate + NAD+ + H2O (R02589, EC 1.14.13.24). Catalysed by 3-hydroxybenzoate 6-monooxygenase: Jann_2908.
  2,3-Dihydroxytoluene <=> 2-Hydroxy-6-keto-2,4-heptadienoate. 2,3-Dihydroxytoluene + Oxygen <=> 2-Hydroxy-6-keto-2,4-heptadienoate (R04089, EC 1.13.11.2). Catalysed by catechol 2,3-dioxygenase: Jann_0892, Jann_2019.
  S-(Hydroxymethyl)glutathione <=> S-Formylglutathione. S-(Hydroxymethyl)glutathione + NAD+ <=> S-Formylglutathione + NADH + H+ (R06983, EC 1.1.1.284). Catalysed by S-(hydroxymethyl)glutathione dehydrogenase / alcohol dehydrogenase: Jann_0044.
  S-Formylglutathione <=> Formate. S-Formylglutathione + H2O <=> Formate + Glutathione (R00527, EC 3.1.2.12). Catalysed by S-formylglutathione hydrolase: Jann_0052.
  Methylamine <=> N-Methyl-L-glutamate. Methylamine + L-Glutamate <=> Ammonia + N-Methyl-L-glutamate (R01586, EC 2.1.1.21). Catalysed by methylamine---glutamate N-methyltransferase subunit C: Jann_3121.
  N-Methyl-L-glutamate <=> Formaldehyde. N-Methyl-L-glutamate + Acceptor + H2O <=> L-Glutamate + Formaldehyde + Reduced acceptor (R00609, EC 1.5.99.5). Catalysed by methylglutamate dehydrogenase subunit A: Jann_3445; methylglutamate dehydrogenase subunit B: Jann_3446; methylglutamate dehydrogenase subunit C: Jann_3447; methylglutamate dehydrogenase subunit D: Jann_3448.
  Coenzyme F420 <=> Reduced coenzyme F420. Coenzyme F420 + Hydrogen <=> Reduced coenzyme F420 (R03025, EC 1.12.98.1). Catalysed by coenzyme F420 hydrogenase subunit beta: Jann_0300.
  L-Aspartate 4-semialdehyde <=> (2S,4S)-4-Hydroxy-2,3,4,5-tetrahydrodipicolinate. L-Aspartate 4-semialdehyde + Pyruvate <=> (2S,4S)-4-Hydroxy-2,3,4,5-tetrahydrodipicolinate + H2O (R10147, EC 4.3.3.7). Catalysed by 4-hydroxy-tetrahydrodipicolinate synthase: Jann_0033, Jann_1453, Jann_1485, Jann_3748, Jann_4114.
  5-Hydroxyectoine <=> (2S,3S)-2-Acetamido-3-hydroxy-4-aminobutyrate. 5-Hydroxyectoine + H2O <=> (2S,3S)-2-Acetamido-3-hydroxy-4-aminobutyrate (R13638, EC 3.5.4.44). Catalysed by ectoine hydrolase: Jann_0850.
  (2S,3S)-2-Acetamido-3-hydroxy-4-aminobutyrate <=> 4-Amino-L-allothreonine. (2S,3S)-2-Acetamido-3-hydroxy-4-aminobutyrate + H2O <=> 4-Amino-L-allothreonine + Acetate (R13639, EC 3.5.1.125). Catalysed by N2-acetyl-L-2,4-diaminobutanoate deacetylase: Jann_0849.
  2-Oxohept-3-enedioate <=> 2,4-Dihydroxyhept-2-enedioate. 2-Oxohept-3-enedioate + H2O <=> 2,4-Dihydroxyhept-2-enedioate (R04132, EC 4.2.1.-). Catalysed by 2-oxo-hept-3-ene-1,7-dioate hydratase: Jann_3499.
  Pimeloyl-CoA <=> 6-Carboxyhex-2-enoyl-CoA. Pimeloyl-CoA + NAD+ <=> 6-Carboxyhex-2-enoyl-CoA + NADH + H+ (R05311, EC 1.3.1.62). Catalysed by pimeloyl-CoA dehydrogenase large subunit: Jann_1503.
  3-Hydroxypimeloyl-CoA <=> 3-Oxopimeloyl-CoA. 3-Hydroxypimeloyl-CoA + NAD+ <=> 3-Oxopimeloyl-CoA + NADH + H+ (R05305, EC 1.1.1.35). Catalysed by 3-hydroxyacyl-CoA dehydrogenase / enoyl-CoA hydratase / 3-hydroxybutyryl-CoA epimerase: Jann_2977; 3-hydroxyacyl-CoA dehydrogenase: Jann_0676.
  Xanthine <=> Urate. Xanthine + NAD+ + H2O <=> Urate + NADH + H+ (R02103, EC 1.17.1.4). Catalysed by xanthine dehydrogenase small subunit: Jann_0937; xanthine dehydrogenase large subunit: Jann_0936.
  5-Hydroxyisourate <=> 5-Hydroxy-2-oxo-4-ureido-2,5-dihydro-1H-imidazole-5-carboxylate. 5-Hydroxyisourate + H2O <=> 5-Hydroxy-2-oxo-4-ureido-2,5-dihydro-1H-imidazole-5-carboxylate (R06601, EC 3.5.2.17). Catalysed by 5-hydroxyisourate hydrolase: Jann_2609.
  (S)-Allantoin <=> Allantoate. (S)-Allantoin + H2O <=> Allantoate (R02425, EC 3.5.2.5). Catalysed by allantoinase: Jann_2608, Jann_4116.
  Urea <=> HCO3- + Ammonia. Urea + 2 H2O <=> HCO3- + 2 Ammonia (R13420, EC 3.5.1.5). Catalysed by urease subunit alpha: Jann_1752; urease subunit beta: Jann_1747; urease subunit gamma: Jann_1745.
  Ammonia <=> L-Glutamine. ATP + L-Glutamate + Ammonia <=> ADP + Orthophosphate + L-Glutamine (R00253, EC 6.3.1.2). Catalysed by glutamine synthetase: Jann_1125, Jann_1127, Jann_1446, Jann_1515, Jann_2918.
  (S)-Ureidoglycine <=> (S)-Ureidoglycolate. (S)-Ureidoglycine + H2O <=> (S)-Ureidoglycolate + Ammonia (R05554, EC 3.5.3.26). Catalysed by (S)-ureidoglycine aminohydrolase: Jann_2601.
  Acrylic acid <=> Acrylamide. Acrylic acid + Ammonia <=> Acrylamide + H2O (R05551, EC 3.5.1.4). Catalysed by amidase: Jann_1304, Jann_2532.
  3'-Phosphoadenylyl sulfate <=> Adenylyl sulfate. 3'-Phosphoadenylyl sulfate + H2O <=> Adenylyl sulfate + Orthophosphate (R00508, EC 3.1.3.7). Catalysed by 3'(2'), 5'-bisphosphate nucleotidase: Jann_0215.
  Sulfite <=> Sulfate. Sulfite + Quinone + H2O <=> Sulfate + Hydroquinone (R11487, EC 1.8.5.6). Catalysed by sulfite dehydrogenase (quinone) subunit SoeA: Jann_1443; sulfite dehydrogenase (quinone) subunit SoeB: Jann_1442; sulfite dehydrogenase (quinone) subunit SoeC: Jann_1441.
  O-Succinyl-L-homoserine + Hydrogen sulfide <=> L-Homocysteine + Succinate (R01288, EC 2.5.1.-). Catalysed by O-succinylhomoserine sulfhydrylase: Jann_1854.
  Anthranilate <=> Anthraniloyl-CoA. ATP + Anthranilate + CoA <=> AMP + Diphosphate + Anthraniloyl-CoA (R00982, EC 6.2.1.32). Catalysed by 2-aminobenzoate-CoA ligase: Jann_1328.
  Anthraniloyl-CoA <=> 2-Amino-5-oxocyclohex-1-enecarbonyl-CoA. Anthraniloyl-CoA + Oxygen + 2 NADH + 2 H+ <=> 2-Amino-5-oxocyclohex-1-enecarbonyl-CoA + H2O + 2 NAD+ (R03998, EC 1.14.13.40). Catalysed by anthraniloyl-CoA monooxygenase: Jann_1323.
  Anthraniloyl-CoA <=> 2-Amino-5-oxocyclohex-1-enecarbonyl-CoA. Anthraniloyl-CoA + Oxygen + 2 NADPH + 2 H+ <=> 2-Amino-5-oxocyclohex-1-enecarbonyl-CoA + H2O + 2 NADP+ (R03999, EC 1.14.13.40). Catalysed by anthraniloyl-CoA monooxygenase: Jann_1323.
  Thiosulfate <=> Sulfite. Thiosulfate + Cyanide ion <=> Sulfite + Thiocyanate (R01931, EC 2.8.1.1). Catalysed by thiosulfate/3-mercaptopyruvate sulfurtransferase: Jann_0030.
  Parapyruvate <=> Pyruvate. Parapyruvate <=> 2 Pyruvate (R00008, EC 4.1.3.17). Catalysed by 4-hydroxy-4-methyl-2-oxoglutarate aldolase: Jann_1073.
  D-Glucose 1-phosphate <=> UDP-glucose. UTP + D-Glucose 1-phosphate <=> Diphosphate + UDP-glucose (R00289, EC 2.7.7.9). Catalysed by UTP--glucose-1-phosphate uridylyltransferase: Jann_0218.
  UDP-glucose <=> UDP-glucuronate. UDP-glucose + H2O + 2 NAD+ <=> UDP-glucuronate + 2 NADH + 2 H+ (R00286, EC 1.1.1.22). Catalysed by UDPglucose 6-dehydrogenase: Jann_0076.
  4-Carboxy-4-hydroxy-2-oxoadipate <=> Pyruvate + Oxaloacetate. 4-Carboxy-4-hydroxy-2-oxoadipate <=> Oxaloacetate + Pyruvate (R00350, EC 4.1.3.17). Catalysed by 4-hydroxy-4-methyl-2-oxoglutarate aldolase: Jann_1073.
  O-Phospho-L-serine <=> L-Serine. O-Phospho-L-serine + H2O <=> L-Serine + Orthophosphate (R00582, EC 3.1.3.3). Catalysed by phosphoserine phosphatase: Jann_0252.
  Ethanol <=> Acetaldehyde. Ethanol + NAD+ <=> Acetaldehyde + NADH + H+ (R00754, EC 1.1.1.1). Catalysed by S-(hydroxymethyl)glutathione dehydrogenase / alcohol dehydrogenase: Jann_0044; alcohol dehydrogenase, propanol-preferring: Jann_3964.
  D-Fructose 1-phosphate <=> Glycerone phosphate. D-Fructose 1-phosphate <=> Glycerone phosphate + D-Glyceraldehyde (R02568, EC 4.1.2.13). Catalysed by fructose-bisphosphate aldolase, class I: Jann_1693; fructose-bisphosphate aldolase, class II: Jann_1417.
  beta-D-Glucose <=> beta-D-Glucose 6-phosphate. ATP + beta-D-Glucose <=> ADP + beta-D-Glucose 6-phosphate (R01600, EC 2.7.1.2). Catalysed by glucokinase: Jann_1943.
  alpha-D-Glucose <=> alpha-D-Glucose 6-phosphate. ATP + alpha-D-Glucose <=> ADP + alpha-D-Glucose 6-phosphate (R01786, EC 2.7.1.2). Catalysed by glucokinase: Jann_1943.
  D-Glucose 1-phosphate <=> alpha-D-Glucose 6-phosphate (R00959, EC 5.4.2.2). Catalysed by phosphoglucomutase: Jann_3117.
  myo-Inositol <=> 2,4,6/3,5-Pentahydroxycyclohexanone. myo-Inositol + NAD+ <=> 2,4,6/3,5-Pentahydroxycyclohexanone + NADH + H+ (R01183, EC 1.1.1.18). Catalysed by myo-inositol 2-dehydrogenase / D-chiro-inositol 1-dehydrogenase: Jann_1416.
  2,4,6/3,5-Pentahydroxycyclohexanone <=> 3D-3,5/4-Trihydroxycyclohexane-1,2-dione. 2,4,6/3,5-Pentahydroxycyclohexanone <=> 3D-3,5/4-Trihydroxycyclohexane-1,2-dione + H2O (R02782, EC 4.2.1.44). Catalysed by inosose dehydratase: Jann_1422.
  3D-3,5/4-Trihydroxycyclohexane-1,2-dione <=> 5-Deoxy-D-glucuronate. 3D-3,5/4-Trihydroxycyclohexane-1,2-dione + H2O <=> 5-Deoxy-D-glucuronate (R08603, EC 3.7.1.22). Catalysed by 3D-(3,5/4)-trihydroxycyclohexane-1,2-dione acylhydrolase (decyclizing): Jann_1420.
  5-Deoxy-D-glucuronate <=> 2-Deoxy-5-keto-D-gluconic acid (R08503, EC 5.3.1.30). Catalysed by 5-deoxy-glucuronate isomerase: Jann_1418, Jann_1429.
  2-Deoxy-5-keto-D-gluconic acid <=> 2-Deoxy-5-keto-D-gluconic acid 6-phosphate. 2-Deoxy-5-keto-D-gluconic acid + ATP <=> 2-Deoxy-5-keto-D-gluconic acid 6-phosphate + ADP (R05661, EC 2.7.1.92). Catalysed by 5-dehydro-2-deoxygluconokinase: Jann_1419.
  Pyridoxine <=> Pyridoxal. Pyridoxine + NADP+ <=> Pyridoxal + NADPH + H+ (R01708, EC 1.1.1.65). Catalysed by pyridoxine 4-dehydrogenase: Jann_0889.
  Pyridoxamine <=> Pyridoxal. Pyridoxamine + H2O + Oxygen <=> Pyridoxal + Ammonia + Hydrogen peroxide (R01710, EC 1.4.3.5). Catalysed by pyridoxamine 5'-phosphate oxidase: Jann_0254, Jann_2475.
  Pyridoxine <=> Pyridoxal. Pyridoxine + Oxygen <=> Pyridoxal + Hydrogen peroxide (R01711, EC 1.4.3.5). Catalysed by pyridoxamine 5'-phosphate oxidase: Jann_0254, Jann_2475.
  O-Phospho-L-homoserine <=> L-Threonine. O-Phospho-L-homoserine + H2O <=> L-Threonine + Orthophosphate (R01466, EC 4.2.3.1). Catalysed by threonine synthase: Jann_3149.
  L-Threonine <=> Glycine. L-Threonine <=> Glycine + Acetaldehyde (R00751, EC 4.1.2.48). Catalysed by threonine aldolase: Jann_2851.
  L-Homoserine <=> L-Aspartate 4-semialdehyde. L-Homoserine + NAD+ <=> L-Aspartate 4-semialdehyde + NADH + H+ (R01773, EC 1.1.1.3). Catalysed by homoserine dehydrogenase: Jann_2998.
  L-Homoserine <=> L-Aspartate 4-semialdehyde. L-Homoserine + NADP+ <=> L-Aspartate 4-semialdehyde + NADPH + H+ (R01775, EC 1.1.1.3). Catalysed by homoserine dehydrogenase: Jann_2998.
  L-Homoserine <=> O-Succinyl-L-homoserine. Succinyl-CoA + L-Homoserine <=> CoA + O-Succinyl-L-homoserine (R01777, EC 2.3.1.46). Catalysed by homoserine O-succinyltransferase/O-acetyltransferase: Jann_2351.
  L-Rhamnose <=> L-Rhamnulose (R02437, EC 5.3.1.14). Catalysed by L-rhamnose isomerase: Jann_2591.
  2,4-Diketo-3-deoxy-L-fuconate <=> (S)-Lactate. 2,4-Diketo-3-deoxy-L-fuconate + H2O <=> (S)-Lactate + Pyruvate (R10691, EC 3.7.1.26). Catalysed by 2,4-didehydro-3-deoxy-L-rhamnonate hydrolase: Jann_2105.
  (4R,7R)-4-Isopropenyl-7-methyl-2-oxo-oxepanone <=> (3R)-6-Hydroxy-3-isopropenyl-heptanoate. (4R,7R)-4-Isopropenyl-7-methyl-2-oxo-oxepanone + H2O <=> (3R)-6-Hydroxy-3-isopropenyl-heptanoate (R06390, EC 3.1.1.83). Catalysed by epsilon-lactone hydrolase: Jann_2666.
  epsilon-Caprolactone <=> 6-Hydroxyhexanoic acid. epsilon-Caprolactone + H2O <=> 6-Hydroxyhexanoic acid (R03751, EC 3.1.1.83). Catalysed by epsilon-lactone hydrolase: Jann_2666.
  N-Succinyl-LL-2,6-diaminoheptanedioate <=> LL-2,6-Diaminoheptanedioate. N-Succinyl-LL-2,6-diaminoheptanedioate + H2O <=> Succinate + LL-2,6-Diaminoheptanedioate (R02734, EC 3.5.1.18). Catalysed by succinyl-diaminopimelate desuccinylase: Jann_0354, Jann_0783.
  LL-2,6-Diaminoheptanedioate <=> meso-2,6-Diaminoheptanedioate (R02735, EC 5.1.1.7). Catalysed by diaminopimelate epimerase: Jann_0318.
  meso-2,6-Diaminoheptanedioate <=> L-Lysine. meso-2,6-Diaminoheptanedioate <=> L-Lysine + CO2 (R00451, EC 4.1.1.20). Catalysed by diaminopimelate decarboxylase: Jann_0481.
  L-Fuculose 1-phosphate <=> (S)-Lactaldehyde + Glycerone phosphate. L-Fuculose 1-phosphate <=> Glycerone phosphate + (S)-Lactaldehyde (R02262, EC 4.1.2.17). Catalysed by L-fuculose-phosphate aldolase: Jann_0873.
  2-Carboxy-2,5-dihydro-5-oxofuran-2-acetate <=> 3-Carboxy-cis,cis-muconate (R03307, EC 5.5.1.2). Catalysed by 3-carboxy-cis,cis-muconate cycloisomerase: pcaB (Jann_1662).
  2-Carboxy-2,5-dihydro-5-oxofuran-2-acetate <=> 2-Oxo-2,3-dihydrofuran-5-acetate. 2-Carboxy-2,5-dihydro-5-oxofuran-2-acetate <=> 2-Oxo-2,3-dihydrofuran-5-acetate + CO2 (R03470, EC 4.1.1.44). Catalysed by 4-carboxymuconolactone decarboxylase: Jann_1188, Jann_1189, Jann_1592, Jann_2958, pcaC (Jann_4162).
  3-Hydroxy-3-(4-methylpent-3-en-1-yl)glutaryl-CoA <=> 7-Methyl-3-oxo-6-octenoyl-CoA. 3-Hydroxy-3-(4-methylpent-3-en-1-yl)glutaryl-CoA <=> 7-Methyl-3-oxo-6-octenoyl-CoA + Acetate (R08090, EC 4.1.3.4). Catalysed by hydroxymethylglutaryl-CoA lyase: Jann_1149, Jann_3783.
  (2E)-5-Methylhexa-2,4-dienoyl-CoA <=> 3-Hydroxy-5-methylhex-4-enoyl-CoA. (2E)-5-Methylhexa-2,4-dienoyl-CoA + H2O <=> 3-Hydroxy-5-methylhex-4-enoyl-CoA (R08093, EC 4.2.1.17). Catalysed by 3-hydroxyacyl-CoA dehydrogenase / enoyl-CoA hydratase / 3-hydroxybutyryl-CoA epimerase: Jann_2977.
  3-Hydroxy-5-methylhex-4-enoyl-CoA <=> 5-Methyl-3-oxo-4-hexenoyl-CoA. 3-Hydroxy-5-methylhex-4-enoyl-CoA + NAD+ <=> 5-Methyl-3-oxo-4-hexenoyl-CoA + NADH + H+ (R08094, EC 1.1.1.35). Catalysed by 3-hydroxyacyl-CoA dehydrogenase / enoyl-CoA hydratase / 3-hydroxybutyryl-CoA epimerase: Jann_2977.
  O-Phospho-L-serine <=> 3-Phosphonooxypyruvate. O-Phospho-L-serine + 2-Oxoglutarate <=> 3-Phosphonooxypyruvate + L-Glutamate (R04173, EC 2.6.1.52). Catalysed by phosphoserine aminotransferase: Jann_0260.
  2,3,4,5-Tetrahydrodipicolinate <=> (2S,4S)-4-Hydroxy-2,3,4,5-tetrahydrodipicolinate. 2,3,4,5-Tetrahydrodipicolinate + NAD+ + H2O <=> (2S,4S)-4-Hydroxy-2,3,4,5-tetrahydrodipicolinate + NADH + H+ (R04198, EC 1.17.1.8). Catalysed by 4-hydroxy-tetrahydrodipicolinate reductase: Jann_4037.
  2,3,4,5-Tetrahydrodipicolinate <=> (2S,4S)-4-Hydroxy-2,3,4,5-tetrahydrodipicolinate. 2,3,4,5-Tetrahydrodipicolinate + NADP+ + H2O <=> (2S,4S)-4-Hydroxy-2,3,4,5-tetrahydrodipicolinate + NADPH + H+ (R04199, EC 1.17.1.8). Catalysed by 4-hydroxy-tetrahydrodipicolinate reductase: Jann_4037.
  2,3,4,5-Tetrahydrodipicolinate <=> N-Succinyl-2-L-amino-6-oxoheptanedioate. Succinyl-CoA + 2,3,4,5-Tetrahydrodipicolinate + H2O <=> CoA + N-Succinyl-2-L-amino-6-oxoheptanedioate (R04365, EC 2.3.1.117). Catalysed by 2,3,4,5-tetrahydropyridine-2,6-dicarboxylate N-succinyltransferase: Jann_0349.
  N-Succinyl-LL-2,6-diaminoheptanedioate <=> N-Succinyl-2-L-amino-6-oxoheptanedioate. N-Succinyl-LL-2,6-diaminoheptanedioate + 2-Oxoglutarate <=> N-Succinyl-2-L-amino-6-oxoheptanedioate + L-Glutamate (R04475, EC 2.6.1.17). Catalysed by acetylornithine/N-succinyldiaminopimelate aminotransferase: Jann_1024.
  3-Sulfocatechol <=> 2-Hydroxymuconate. 3-Sulfocatechol + Oxygen + H2O <=> 2-Hydroxymuconate + Sulfite (R07795, EC 1.13.11.2). Catalysed by catechol 2,3-dioxygenase: Jann_0892, Jann_2019.
  1,2-Dichloroethane <=> 2-Chloroethanol. 1,2-Dichloroethane + H2O <=> 2-Chloroethanol + Hydrochloric acid (R05284, EC 3.8.1.5). Catalysed by haloalkane dehalogenase: Jann_2620.
  Chloroacetaldehyde <=> Chloroacetic acid. Chloroacetaldehyde + NAD+ + H2O <=> Chloroacetic acid + NADH + H+ (R05286, EC 1.2.1.3). Catalysed by aldehyde dehydrogenase (NAD+): Jann_0776, Jann_0786, Jann_4025.
  Chloroacetic acid <=> Glycolate. Chloroacetic acid + H2O <=> Glycolate + Hydrochloric acid (R05287, EC 3.8.1.2, 3.8.1.3). Catalysed by 2-haloacid dehalogenase: Jann_0053, Jann_1658; haloacetate dehalogenase: Jann_4032.
  trans-1,3-Dichloropropene <=> trans-3-Chloro-2-propene-1-ol. trans-1,3-Dichloropropene + H2O <=> trans-3-Chloro-2-propene-1-ol + Hydrochloric acid (R05367, EC 3.8.1.5). Catalysed by haloalkane dehalogenase: Jann_2620.
  trans-3-Chloro-2-propene-1-ol <=> trans-3-Chloroallyl aldehyde. trans-3-Chloro-2-propene-1-ol + NAD+ <=> trans-3-Chloroallyl aldehyde + NADH + H+ (R05233, EC 1.1.1.1). Catalysed by S-(hydroxymethyl)glutathione dehydrogenase / alcohol dehydrogenase: Jann_0044; alcohol dehydrogenase, propanol-preferring: Jann_3964.
  trans-3-Chloroallyl aldehyde <=> trans-3-Chloroacrylic acid. trans-3-Chloroallyl aldehyde + H2O <=> trans-3-Chloroacrylic acid + 2 H+ (R05237, EC 1.2.1.3). Catalysed by aldehyde dehydrogenase (NAD+): Jann_0776, Jann_0786, Jann_4025.
  cis-1,3-Dichloropropene <=> cis-3-Chloro-2-propene-1-ol. cis-1,3-Dichloropropene + H2O <=> cis-3-Chloro-2-propene-1-ol + Hydrochloric acid (R05368, EC 3.8.1.5). Catalysed by haloalkane dehalogenase: Jann_2620.
  cis-3-Chloro-2-propene-1-ol <=> cis-3-Chloroallyl aldehyde. cis-3-Chloro-2-propene-1-ol + NAD+ <=> cis-3-Chloroallyl aldehyde + NADH + H+ (R05234, EC 1.1.1.1). Catalysed by S-(hydroxymethyl)glutathione dehydrogenase / alcohol dehydrogenase: Jann_0044; alcohol dehydrogenase, propanol-preferring: Jann_3964.
  cis-3-Chloroallyl aldehyde <=> cis-3-Chloroacrylic acid. cis-3-Chloroallyl aldehyde + H2O <=> cis-3-Chloroacrylic acid + 2 H+ (R05238, EC 1.2.1.3). Catalysed by aldehyde dehydrogenase (NAD+): Jann_0776, Jann_0786, Jann_4025.
  1,3,4,6-Tetrachloro-1,4-cyclohexadiene <=> 2,4,5-Trichloro-2,5-cyclohexadiene-1-ol. 1,3,4,6-Tetrachloro-1,4-cyclohexadiene + H2O <=> 2,4,5-Trichloro-2,5-cyclohexadiene-1-ol + Hydrochloric acid (R05369, EC 3.8.1.5). Catalysed by haloalkane dehalogenase: Jann_2620.
  2,4,5-Trichloro-2,5-cyclohexadiene-1-ol <=> 2,5-Dichloro-2,5-cyclohexadiene-1,4-diol. 2,4,5-Trichloro-2,5-cyclohexadiene-1-ol + H2O <=> 2,5-Dichloro-2,5-cyclohexadiene-1,4-diol + Hydrochloric acid (R05370, EC 3.8.1.5). Catalysed by haloalkane dehalogenase: Jann_2620.
  Fluorene <=> Fluoren-9-ol. Fluorene + Oxygen + NADH + H+ <=> Fluoren-9-ol + NAD+ + H2O (R05422, EC 1.14.12.12, 1.14.12.-). Catalysed by naphthalene 1,2-dioxygenase ferredoxin component: Jann_3956.
  Fluorene <=> (+)-(3S,4R)-cis-3,4-Dihydroxy-3,4-dihydrofluorene. Fluorene + Oxygen + NADH + H+ <=> (+)-(3S,4R)-cis-3,4-Dihydroxy-3,4-dihydrofluorene + NAD+ (R05423, EC 1.14.12.12). Catalysed by naphthalene 1,2-dioxygenase ferredoxin component: Jann_3956.
  Ethylbenzene <=> Styrene. Ethylbenzene <=> Styrene + 2 H+ (R05424, EC 1.14.12.12). Catalysed by naphthalene 1,2-dioxygenase ferredoxin component: Jann_3956.
  3-Vinylcatechol <=> 2-Hydroxy-6-oxoocta-2,4,7-trienoate. 3-Vinylcatechol + Oxygen <=> 2-Hydroxy-6-oxoocta-2,4,7-trienoate (R05404, EC 1.13.11.2). Catalysed by catechol 2,3-dioxygenase: Jann_0892, Jann_2019.
  Ethylbenzene <=> (S)-1-Phenylethanol. Ethylbenzene + Oxygen + NADH + H+ <=> (S)-1-Phenylethanol + NAD+ + H2O (R05425, EC 1.14.12.12). Catalysed by naphthalene 1,2-dioxygenase ferredoxin component: Jann_3956.
  Acetophenone <=> 2-Hydroxyacetophenone. 2 Acetophenone + Oxygen <=> 2 2-Hydroxyacetophenone (R05427, EC 1.14.12.12). Catalysed by naphthalene 1,2-dioxygenase ferredoxin component: Jann_3956.
  (S)-1-Phenylethanol <=> Acetophenone. (S)-1-Phenylethanol + Oxygen + NADH + H+ <=> Acetophenone + NAD+ + 2 H2O (R05426, EC 1.14.12.12). Catalysed by naphthalene 1,2-dioxygenase ferredoxin component: Jann_3956.
  3-(3-Hydroxyphenyl)propanoic acid <=> 3-(2,3-Dihydroxyphenyl)propanoate. 3-(3-Hydroxyphenyl)propanoic acid + Oxygen + NADH + H+ <=> 3-(2,3-Dihydroxyphenyl)propanoate + H2O + NAD+ (R06786, EC 1.14.13.127). Catalysed by 3-(3-hydroxy-phenyl)propionate hydroxylase: Jann_1432.
  Phenylpropanoate <=> cis-3-(Carboxy-ethyl)-3,5-cyclo-hexadiene-1,2-diol. Phenylpropanoate + Oxygen + NADH + H+ <=> cis-3-(Carboxy-ethyl)-3,5-cyclo-hexadiene-1,2-diol + NAD+ (R06782, EC 1.14.12.19). Catalysed by 3-phenylpropionate/trans-cinnamate dioxygenase ferredoxin reductase component: Jann_0440; 3-phenylpropionate/trans-cinnamate dioxygenase ferredoxin component: Jann_1457.
  4-Chlorocatechol <=> 5-Chloro-2-hydroxymuconic semialdehyde. 4-Chlorocatechol + Oxygen <=> 5-Chloro-2-hydroxymuconic semialdehyde (R05406, EC 1.13.11.2). Catalysed by catechol 2,3-dioxygenase: Jann_0892, Jann_2019.
  Lactoyl-CoA <=> (S)-Lactate. Lactoyl-CoA + Acetate <=> (S)-Lactate + Acetyl-CoA (R05508, EC 2.8.3.1). Catalysed by propionate CoA-transferase: Jann_3939.
  Biuret <=> Urea-1-carboxylate. Biuret + H2O <=> Urea-1-carboxylate + Ammonia (R05563, EC 3.5.1.84). Catalysed by biuret amidohydrolase: Jann_1289.
  Ferulate <=> Feruloyl-CoA. Ferulate + CoA + ATP <=> Feruloyl-CoA + Products of ATP breakdown (R05744, EC 6.2.1.34). Catalysed by trans-feruloyl-CoA synthase: Jann_0667.
  (4S,7R)-4-Isopropenyl-7-methyl-2-oxo-oxepanone <=> (3S)-6-Hydroxy-3-isopropenyl-heptanoate. (4S,7R)-4-Isopropenyl-7-methyl-2-oxo-oxepanone + H2O <=> (3S)-6-Hydroxy-3-isopropenyl-heptanoate (R06392, EC 3.1.1.83). Catalysed by epsilon-lactone hydrolase: Jann_2666.
  1-Methylnaphthalene <=> cis-1,2-Dihydroxy-1,2-dihydro-8-methylnaphthalene. 1-Methylnaphthalene + Oxygen + NADH + H+ <=> cis-1,2-Dihydroxy-1,2-dihydro-8-methylnaphthalene + NAD+ (R06909, EC 1.14.12.12). Catalysed by naphthalene 1,2-dioxygenase ferredoxin component: Jann_3956.
  1-Hydroxymethylnaphthalene <=> 1-Naphthaldehyde. 1-Hydroxymethylnaphthalene + NAD+ <=> 1-Naphthaldehyde + NADH + H+ (R06917, EC 1.1.1.1). Catalysed by S-(hydroxymethyl)glutathione dehydrogenase / alcohol dehydrogenase: Jann_0044; alcohol dehydrogenase, propanol-preferring: Jann_3964.
  (2-Naphthyl)methanol <=> 2-Naphthaldehyde. (2-Naphthyl)methanol + NAD+ <=> 2-Naphthaldehyde + NADH + H+ (R06927, EC 1.1.1.1). Catalysed by S-(hydroxymethyl)glutathione dehydrogenase / alcohol dehydrogenase: Jann_0044; alcohol dehydrogenase, propanol-preferring: Jann_3964.
  (2-Naphthyl)methanol <=> cis-1,2-Dihydroxy-1,2-dihydro-7-hydroxymethylnaphthalene. (2-Naphthyl)methanol + Oxygen + NADH + H+ <=> cis-1,2-Dihydroxy-1,2-dihydro-7-hydroxymethylnaphthalene + NAD+ (R06930, EC 1.14.12.12). Catalysed by naphthalene 1,2-dioxygenase ferredoxin component: Jann_3956.
  2-Methylnaphthalene <=> cis-1,2-Dihydroxy-1,2-dihydro-7-methylnaphthalene. 2-Methylnaphthalene + Oxygen + NADH + H+ <=> cis-1,2-Dihydroxy-1,2-dihydro-7-methylnaphthalene + NAD+ (R06937, EC 1.14.12.12). Catalysed by naphthalene 1,2-dioxygenase ferredoxin component: Jann_3956.
  2-Phenylacetamide <=> Phenylacetic acid. 2-Phenylacetamide + H2O <=> Phenylacetic acid + Ammonia (R02540, EC 3.5.1.4). Catalysed by amidase: Jann_1304, Jann_2532.
  Phenylacetonitrile <=> Phenylacetic acid. Phenylacetonitrile + 2 H2O <=> Phenylacetic acid + Ammonia (R07855, EC 3.5.5.1). Catalysed by nitrilase: Jann_3735.
  beta-1,2,3,4,5,6-Hexachlorocyclohexane <=> beta-2,3,4,5,6-Pentachlorocyclohexanol. beta-1,2,3,4,5,6-Hexachlorocyclohexane + H2O <=> beta-2,3,4,5,6-Pentachlorocyclohexanol + Hydrochloric acid (R07669, EC 3.8.1.5). Catalysed by haloalkane dehalogenase: Jann_2620.
  beta-2,3,4,5,6-Pentachlorocyclohexanol <=> beta-2,3,5,6-Tetrachloro-1,4-cyclohexanediol. beta-2,3,4,5,6-Pentachlorocyclohexanol + H2O <=> beta-2,3,5,6-Tetrachloro-1,4-cyclohexanediol + Hydrochloric acid (R07670, EC 3.8.1.5). Catalysed by haloalkane dehalogenase: Jann_2620.
  Anthracene <=> Anthracene-cis-1,2-dihydrodiol. Anthracene + Oxygen + NADH + H+ <=> Anthracene-cis-1,2-dihydrodiol + NAD+ (R07704, EC 1.14.12.12). Catalysed by naphthalene 1,2-dioxygenase ferredoxin component: Jann_3956.
  Nitrobenzene <=> Catechol. Nitrobenzene + Oxygen + NADH + H+ <=> Catechol + Nitrite + NAD+ (R07706, EC 1.14.12.23). Catalysed by naphthalene 1,2-dioxygenase ferredoxin component: Jann_3956.
  Benzonitrile <=> Benzoate. Benzonitrile + 2 H2O <=> Benzoate + Ammonia (R05591, EC 3.5.5.1). Catalysed by nitrilase: Jann_3735.
  Benzamide <=> Benzoate. Benzamide + H2O <=> Benzoate + Ammonia (R05590, EC 3.5.1.4). Catalysed by amidase: Jann_1304, Jann_2532.
  L-Fucose <=> L-Fucono-1,5-lactone. L-Fucose + NAD+ <=> L-Fucono-1,5-lactone + NADH + H+ (R08926, EC 1.1.1.122). Catalysed by D-threo-aldose 1-dehydrogenase: Jann_2111.
  L-Fucono-1,5-lactone <=> L-Fuconate. L-Fucono-1,5-lactone + H2O <=> L-Fuconate (R10689, EC 3.1.1.120). Catalysed by L-fucono-1,5-lactonase: Jann_2110.
  L-Fuconate <=> 2-Dehydro-3-deoxy-L-fuconate. L-Fuconate <=> 2-Dehydro-3-deoxy-L-fuconate + H2O (R03688, EC 4.2.1.68). Catalysed by L-fuconate dehydratase: Jann_2104.
  2-Dehydro-3-deoxy-L-fuconate <=> 2,4-Diketo-3-deoxy-L-fuconate. 2-Dehydro-3-deoxy-L-fuconate + NAD+ <=> 2,4-Diketo-3-deoxy-L-fuconate + NADH + H+ (R10690, EC 1.1.1.434). Catalysed by 2-dehydro-3-deoxy-L-fuconate 4-dehydrogenase: Jann_2106.
  Benzo[a]pyrene <=> Benzo[a]pyrene-cis-9,10-dihydrodiol. Benzo[a]pyrene + Oxygen + NADH + H+ <=> Benzo[a]pyrene-cis-9,10-dihydrodiol + NAD+ (R09159, EC 1.14.12.12). Catalysed by naphthalene 1,2-dioxygenase ferredoxin component: Jann_3956.
  2,4-Dinitrotoluene <=> 4-Methyl-5-nitrocatechol. 2,4-Dinitrotoluene + NADH + Oxygen + H+ <=> 4-Methyl-5-nitrocatechol + NAD+ + Nitrite (R09233, EC 1.14.12.24). Catalysed by naphthalene 1,2-dioxygenase ferredoxin component: Jann_3956.
  D-erythro-3-Hydroxyaspartate <=> Glyoxylate + Glycine. D-erythro-3-Hydroxyaspartate <=> Glycine + Glyoxylate (R09718, EC 4.1.3.41). Catalysed by 3-hydroxy-D-aspartate aldolase: Jann_2604.
  1D-chiro-Inositol <=> 1-Keto-D-chiro-inositol. 1D-chiro-Inositol + NAD+ <=> 1-Keto-D-chiro-inositol + NADH + H+ (R09951, EC 1.1.1.369). Catalysed by myo-inositol 2-dehydrogenase / D-chiro-inositol 1-dehydrogenase: Jann_1416.
  4-Hydroxyisophthalate <=> 3,4-Dihydroxybenzoate. 4-Hydroxyisophthalate + Oxygen + NADH + H+ <=> 3,4-Dihydroxybenzoate + H2O + NAD+ + CO2 (R11197, EC 1.14.13.-). Catalysed by 4-hydroxyisophthalate hydroxylase: Jann_3793.
  4-Hydroxyisophthalate <=> 3,4-Dihydroxybenzoate. 4-Hydroxyisophthalate + Oxygen + NADPH + H+ <=> 3,4-Dihydroxybenzoate + H2O + NADP+ + CO2 (R11198, EC 1.14.13.-). Catalysed by 4-hydroxyisophthalate hydroxylase: Jann_3793.
  D-erythro-3-Hydroxyaspartate <=> Iminoaspartate. D-erythro-3-Hydroxyaspartate <=> Iminoaspartate + H2O (R13464, EC 4.2.1.184). Catalysed by (3S)-3-hydroxy-D-aspartate dehydratase: Jann_2603.

## Other genes on the map
  Jann_2120: RbsD or FucU transport [K02431; EC 5.1.3.29]
  Jann_3168: ferredoxin [K04755]
  Jann_4165: hypothetical protein [K27848; EC 2.3.1.318]
  Jann_2605: ornithine cyclodeaminase [K28178; EC 1.4.1.29]

The pathway described above: Microbial metabolism in diverse environments - Jannaschia sp. CCS1
KEGG pathway jan01120

## Modules complete in this genome
  Pentose phosphate pathway (Pentose phosphate cycle) (M00004)
  Pentose phosphate pathway, oxidative phase, glucose-6P => ribulose-5P (M00006)
  Pentose phosphate pathway, non-oxidative phase, fructose-6P => ribose-5P (M00007)
  Entner-Doudoroff pathway, glucose-6P => glyceraldehyde-3P + pyruvate (M00008)
  Ethylmalonyl pathway (M00373)
  Assimilatory nitrate reduction, nitrate => ammonia (M00531)
  CAM (Crassulacean acid metabolism), light (M00169)
  Dimethylsulfoniopropionate (DMSP) degradation, demethylation pathway, DMSP => methanethiol (M00990)

## Related pathways
  Glycolysis / Gluconeogenesis; Citrate cycle (TCA cycle); Pentose phosphate pathway; Fructose and mannose metabolism; Ascorbate and aldarate metabolism; Purine metabolism; Glycine, serine and threonine metabolism; Lysine biosynthesis; Lysine degradation; Tyrosine metabolism; Phenylalanine metabolism; Chlorocyclohexane and chlorobenzene degradation; Benzoate degradation; Phosphonate and phosphinate metabolism; Inositol phosphate metabolism; Pyruvate metabolism; Xylene degradation; Polycyclic aromatic hydrocarbon degradation; Chloroalkane and chloroalkene degradation; Naphthalene degradation; Aminobenzoate degradation; Glyoxylate and dicarboxylate metabolism; Ethylbenzene degradation; Styrene degradation; Methane metabolism; Carbon fixation by Calvin cycle; Other carbon fixation pathways; Vitamin B6 metabolism; Nicotinate and nicotinamide metabolism; Atrazine degradation; Limonene degradation; Pinene, camphor and geraniol degradation; Nitrogen metabolism; Sulfur metabolism; Caprolactam degradation
